Path2Models BMID000000140420: Tryptophan metabolism
Organism: Hirschia baltica (strain ATCC 49814 / DSM 5838 / IFAM 1418)
11 reactions and 22 genes.
The model assigns no subsystems; reactions are grouped by the KEGG pathway of their KEGG reaction, so a group may be only a fragment of its pathway. Arrows are two-way because the pipeline did not curate directions.

1. (S)-3-Hydroxybutanoyl-CoA hydro-lyase, EC 4.2.1.-, 4.2.1.116, 4.2.1.17, 4.2.1.55
   H2O + crotonoyl-CoA(4-) <=> (S)-3-hydroxybutanoyl-CoA(4-)  (intracellular)
   Genes: Hbal_0931 or MetaCyc_GHMV_1385_MONOMER or MetaCyc_GHMV_1443_MONOMER or MetaCyc_GHMV_2045_MONOMER or MetaCyc_GHMV_2524_MONOMER or MetaCyc_GHMV_2739_MONOMER or MetaCyc_GHMV_2747_MONOMER or MetaCyc_GHMV_2876_MONOMER or MetaCyc_GHMV_2898_MONOMER or MetaCyc_GHMV_3087_MONOMER

2. (S)-3-Hydroxybutanoyl-CoA:NAD+ oxidoreductase, EC 1.1.1.157, 1.1.1.211, 1.1.1.35
   H(+) + NADH(2-) + acetoacetyl-CoA(4-) <=> (S)-3-hydroxybutanoyl-CoA(4-) + NAD(+)  (intracellular)
   Genes: Hbal_0931 or Hbal_0242

3. 2-oxoadipate dehydrogenase complex, EC 1.2.1.52, 1.2.4.2, 1.8.1.4, 2.3.1.61
   CoA + 2-oxoadipate(2-) + NAD(+) <=> NADH(2-) + CO(2) + glutaryl-CoA(5-)  (intracellular)
   Genes: Hbal_2245

4. Glutaryl-CoA:(acceptor) 2,3-oxidoreductase (decarboxylating), EC 1.3.8.6, 1.3.99.7
   CO(2) + crotonoyl-CoA(4-) + a reduced electron-transfer flavoprotein <=> Electron-transferring flavoprotein + glutaryl-CoA(5-)  (intracellular)
   Genes: Hbal_2510

5. Indole-3-acetaldehyde:NAD+ oxidoreductase, EC 1.2.1.3
   H2O + indole-3-acetaldehyde + NAD(+) <=> 2 H(+) + NADH(2-) + indole-3-acetate  (intracellular)
   Genes: Hbal_2744 or MetaCyc_GHMV_2789_MONOMER

6. 3-Indoleacetonitrile aminohydrolase, EC 3.5.5.1
   H(+) + indole-3-acetonitrile + 2 H2O <=> H(+) + NH4(+) + indole-3-acetate  (intracellular)
   Genes: MetaCyc_GHMV_767_MONOMER or MetaCyc_GHMV_2321_MONOMER

7. 5-Hydroxyindoleacetaldehyde:NAD+ oxidoreductase, EC 1.2.1.3
   2 H(+) + NADH(2-) + (5-hydroxyindol-3-yl)acetate <=> (5-hydroxyindol-3-yl)acetaldehyde + H2O + NAD(+)  (intracellular)
   Genes: Hbal_2744 or MetaCyc_GHMV_2789_MONOMER

8. 5-hydroxyindoleacetaldehyde:oxygen oxidoreductase, EC 1.2.3.1
   H(+) + (5-hydroxyindol-3-yl)acetate + hydrogen peroxide <=> (5-hydroxyindol-3-yl)acetaldehyde + H2O + dioxygen  (intracellular)
   Genes: Hbal_2744

9. R02670, EC 1.11.1.21, 1.11.1.6
   2 H(+) + 2 hydrogen peroxide + 2 superoxide + Cinnavalininate <=> 2 3-hydroxyanthranilate + 4 dioxygen  (intracellular)
   Genes: Hbal_0537 or Hbal_2658

10. Acetyl-CoA:acetyl-CoA C-acetyltransferase, EC 2.3.1.16, 2.3.1.9
   CoA + acetoacetyl-CoA(4-) <=> 2 acetyl-CoA(4-)  (intracellular)
   Genes: Hbal_0930 or Hbal_2198 or Hbal_2835

11. R04293
   H2O + quinolinate(2-) <=> cis,cis-2-amino-3-(3-oxoprop-1-enyl)but-2-enedioate  (intracellular)

Genes: Hbal_0931, Hbal_0242, MetaCyc_GHMV_1385_MONOMER, MetaCyc_GHMV_1443_MONOMER, MetaCyc_GHMV_2045_MONOMER, MetaCyc_GHMV_2524_MONOMER, MetaCyc_GHMV_2739_MONOMER, MetaCyc_GHMV_2747_MONOMER, MetaCyc_GHMV_2876_MONOMER, MetaCyc_GHMV_2898_MONOMER, MetaCyc_GHMV_3087_MONOMER, Hbal_0930, Hbal_2198, Hbal_2835, Hbal_2510, Hbal_0537, Hbal_2658, Hbal_2245, Hbal_2744, MetaCyc_GHMV_2789_MONOMER, MetaCyc_GHMV_767_MONOMER, MetaCyc_GHMV_2321_MONOMER